One subsystem of filtered-Reactions.tbl (DriesClose/Validation-PaRMMoSaHN), a genome-scale metabolic model of an organism or community that the file does not name: 32 reactions and 6 genes.

reaction | equation | compartment | EC | gene rule | PMID
Butyryl-[acyl-carrier protein]:malonyl-CoA C-acyltransferase(decarboxylating, oxoacyl- and enoyl-reducing) | H+ + NADH + But-2-enoyl-[acyl-carrier protein] => NAD + Butyryl-ACP | cytosol | 1.3.1.9 | BCPNCO_18245 or BCPNCO_18250 | -
butyryl-[acyl-carrier protein]:malonyl-[acyl-carrier-protein] C-acyltransferase (decarboxylating) | H+ + Butyryl-ACP + Malonyl-acyl-carrierprotein- => CO2 + 3-Oxohexanoyl-[acp] + ACP | cytosol | 2.3.1.179, 2.3.1.41 | BCPNCO_10345 or BCPNCO_18235 or BCPNCO_18245 or BCPNCO_18260 or BCPNCO_19560 | -
Tetradecanoyl-[acyl-carrier protein]:malonyl-CoA C-acyltransferase(decarboxylating, oxoacyl- and enoyl-reducing) | H+ + NADH + (2E)-Tetradecenoyl-[acp] => NAD + Myristoyl-ACP | cytosol | 1.3.1.9 | BCPNCO_18245 or BCPNCO_18250 | -
Tetradecanoyl-[acyl-carrier protein]:malonyl-[acyl-carrier-protein] C-acyltransferase (decarboxylating) | H+ + Myristoyl-ACP + Malonyl-acyl-carrierprotein- => CO2 + 3-oxohexadecanoyl-acp + ACP | cytosol | 2.3.1.179, 2.3.1.41 | BCPNCO_10345 or BCPNCO_18235 or BCPNCO_18245 or BCPNCO_18260 or BCPNCO_19560 | -
Dodecanoyl-[acyl-carrier protein]:malonyl-CoA C-acyltransferase(decarboxylating, oxoacyl- and enoyl-reducing) | H+ + NADH + (2E)-Dodecenoyl-[acp] => NAD + Dodecanoyl-ACP | cytosol | 1.3.1.9 | BCPNCO_18245 or BCPNCO_18250 | -
dodecanoyl-[acyl-carrier-protein]:malonyl-[acyl-carrier-protein] C-acyltransferase (decarboxylating) | H+ + Dodecanoyl-ACP + Malonyl-acyl-carrierprotein- => CO2 + 3-oxotetradecanoyl-acp + ACP | cytosol | 2.3.1.179, 2.3.1.41 | BCPNCO_10345 or BCPNCO_18235 or BCPNCO_18245 or BCPNCO_18260 or BCPNCO_19560 | -
Octanoyl-[acyl-carrier protein]:malonyl-CoA C-acyltransferase(decarboxylating, oxoacyl- and enoyl-reducing) | H+ + NADH + (2E)-Octenoyl-[acp] => NAD + Octanoyl-ACP | cytosol | 1.3.1.9 | BCPNCO_18245 or BCPNCO_18250 | -
Octanoyl-[acyl-carrier protein]:malonyl-[acyl-carrier-protein] C-acyltransferase (decarboxylating) | H+ + Octanoyl-ACP + Malonyl-acyl-carrierprotein- => CO2 + 3-oxodecanoyl-acp + ACP | cytosol | 2.3.1.179, 2.3.1.41 | BCPNCO_10345 or BCPNCO_18235 or BCPNCO_18245 or BCPNCO_18260 or BCPNCO_19560 | -
Hexanoyl-[acyl-carrier protein]:malonyl-CoA C-acyltransferase(decarboxylating, oxoacyl- and enoyl-reducing) | H+ + NADH + (2E)-Hexenoyl-[acp] => NAD + Hexanoyl-ACP | cytosol | 1.3.1.9 | BCPNCO_18245 or BCPNCO_18250 | -
hexanoyl-[acyl-carrier protein]:malonyl-[acyl-carrier-protein] C-acyltransferase (decarboxylating) | H+ + Hexanoyl-ACP + Malonyl-acyl-carrierprotein- => CO2 + 3-oxooctanoyl-acp + ACP | cytosol | 2.3.1.179, 2.3.1.41 | BCPNCO_10345 or BCPNCO_18235 or BCPNCO_18245 or BCPNCO_18260 or BCPNCO_19560 | -
Decanoyl-[acyl-carrier protein]:malonyl-CoA C-acyltransferase(decarboxylating, oxoacyl- and enoyl-reducing) | H+ + NADH + (2E)-Decenoyl-[acp] => NAD + Decanoyl-ACP | cytosol | 1.3.1.9 | BCPNCO_18245 or BCPNCO_18250 | -
Decanoyl-[acyl-carrier protein]:malonyl-[acyl-carrier-protein] C-acyltransferase (decarboxylating) | H+ + Decanoyl-ACP + Malonyl-acyl-carrierprotein- => CO2 + 3-oxododecanoyl-acp + ACP | cytosol | 2.3.1.179, 2.3.1.41 | BCPNCO_10345 or BCPNCO_18235 or BCPNCO_18245 or BCPNCO_18260 or BCPNCO_19560 | -
Hexadecanoyl-[acyl-carrier protein]:malonyl-CoA C-acyltransferase(decarboxylating, oxoacyl- and enoyl-reducing) | H+ + NADH + (2E)-Hexadecenoyl-[acp] => NAD + hexadecanoyl-acp | cytosol | 1.3.1.9 | BCPNCO_18245 or BCPNCO_18250 | -
acyl-[acyl-carrier-protein]:NAD+ oxidoreductase | H+ + NADH + trans-2,3-Dehydroacyl-[acyl-carrier protein] => NAD + Acyl-[acyl-carrier protein] | cytosol | 1.3.1.9 | BCPNCO_18250 | -
rxn07579 | H+ + NADH + (2E)-Octadecenoyl-[acp] => NAD + Stearoyl-[acyl-carrier protein] | cytosol | 1.3.1.9 | BCPNCO_18250 | -
3-oxoacyl-[acyl-carrier-protein] synthase (n-C12:1) | H+ + Malonyl-acyl-carrierprotein- + cis-dec-3-enoyl-[acyl-carrier protein] => CO2 + ACP + 3-oxo-cis-dodec-5-enoyl-[acyl-carrier protein] | cytosol | 2.3.1.179, 2.3.1.41 | BCPNCO_10345 or BCPNCO_18235 or BCPNCO_19560 | -
enoyl-[acyl-carrier-protein] reductase (NADH) (n-C12:1) | H+ + NADH + trans-3-cis-5-dodecenoyl-[acyl-carrier protein] <=> NAD + cis-dodec-5-enoyl-[acyl-carrier protein] | cytosol | 1.3.1.9 | BCPNCO_18250 | -
3-oxoacyl-[acyl-carrier-protein] synthase (n-C14:1) | H+ + Malonyl-acyl-carrierprotein- + cis-dodec-5-enoyl-[acyl-carrier protein] => CO2 + ACP + 3-oxo-cis-myristol-7-eoyl-[acyl-carrier protein] | cytosol | 2.3.1.179, 2.3.1.41 | BCPNCO_10345 or BCPNCO_18235 or BCPNCO_19560 | -
enoyl-[acyl-carrier-protein] reductase (NADH) (n-C14:1) | H+ + NADH + trans-3-cis-7-myristoleoyl-[acyl-carrier protein] <=> NAD + Tetradecenoyl-ACP | cytosol | 1.3.1.9 | BCPNCO_18250 | -
3-oxoacyl-[acyl-carrier-protein] synthase (n-C16:1) | H+ + Malonyl-acyl-carrierprotein- + Tetradecenoyl-ACP => CO2 + ACP + 3-oxo-cis-palm-9-eoyl-[acyl-carrier protein] | cytosol | 2.3.1.179, 2.3.1.41 | BCPNCO_10345 or BCPNCO_18235 or BCPNCO_19560 | -
trans hexadecenoyl-[acp] reductase | H+ + NADH + (2E)-Hexadecenoyl-[acp] => NAD + Palmitoyl-ACP | cytosol | 1.3.1.9 | BCPNCO_18250 | -
3-oxoacyl-[acyl-carrier-protein] synthase (n-C18:0) | H+ + Malonyl-acyl-carrierprotein- + Palmitoyl-ACP => CO2 + ACP + 3-Oxooctadecanoyl-[acyl-carrier protein] | cytosol | 2.3.1.179, 2.3.1.41 | BCPNCO_10345 or BCPNCO_18235 or BCPNCO_19560 | -
enoyl-[acyl-carrier-protein] reductase (NADH) (n-C16:1) | H+ + NADH + trans-3-cis-9-palmitoleoyl-[acyl-carrier protein] <=> NAD + Hexadecenoyl-ACP | cytosol | 1.3.1.9 | BCPNCO_18250 | -
3-oxoacyl-[acyl-carrier-protein] synthase (n-C18:1) | H+ + Malonyl-acyl-carrierprotein- + Hexadecenoyl-ACP => CO2 + ACP + 3-oxo-cis-vacc-11-enoyl-[acyl-carrier protein] | cytosol | 2.3.1.179, 2.3.1.41 | BCPNCO_10345 or BCPNCO_18235 or BCPNCO_19560 | -
enoyl-[acyl-carrier-protein] reductase (NADH) (n-C18:1) | H+ + NADH + trans-3-cis-11-vacceoyl-[acyl-carrier protein] <=> NAD + Octadecenoyl-ACP | cytosol | 1.3.1.9 | BCPNCO_18250 | -
b-ketoacyl synthetase (Iso-C14:0) | 12 H+ + 8 NADPH + 4 Malonyl-acyl-carrierprotein- + Iso-C6:0 ACP => 4 H2O + 4 CO2 + 8 NADP + 4 ACP + Iso-C14:0 ACP | cytosol | 2.3.1.179, 2.3.1.41 | BCPNCO_10345 or BCPNCO_18235 or BCPNCO_19560 | -
b-ketoacyl synthetase (Iso-C15:0) | 12 H+ + 8 NADPH + 4 Malonyl-acyl-carrierprotein- + Iso-C7:0 ACP => 4 H2O + 4 CO2 + 8 NADP + 4 ACP + iso-C15:0 ACP | cytosol | 2.3.1.179, 2.3.1.41 | BCPNCO_10345 or BCPNCO_18235 or BCPNCO_19560 | -
b-ketoacyl synthetase (C15:0) | 15 H+ + 10 NADPH + 5 Malonyl-acyl-carrierprotein- + Fatty Acid (n-C5:0 ACP) => 5 H2O + 5 CO2 + 10 NADP + 5 ACP + pentadecanoyl-ACP (n-C15:0ACP) | cytosol | 2.3.1.179, 2.3.1.41 | BCPNCO_10345 or BCPNCO_18235 or BCPNCO_19560 | -
b-ketoacyl synthetase (Iso-C16:0) | 15 H+ + 10 NADPH + 5 Malonyl-acyl-carrierprotein- + Iso-C6:0 ACP => 5 H2O + 5 CO2 + 10 NADP + 5 ACP + Iso-C16:0 ACP | cytosol | 2.3.1.179, 2.3.1.41 | BCPNCO_10345 or BCPNCO_18235 or BCPNCO_19560 | -
b-ketoacyl synthetase (C17:0) | 18 H+ + 12 NADPH + 6 Malonyl-acyl-carrierprotein- + Fatty Acid (n-C5:0 ACP) => 6 H2O + 6 CO2 + 12 NADP + 6 ACP + heptadecanoyl-ACP (n-C17:0ACP) | cytosol | 2.3.1.179, 2.3.1.41 | BCPNCO_10345 or BCPNCO_18235 or BCPNCO_19560 | -
MALONYL-ACPDECARBOX-RXN | H+ + Malonyl-acyl-carrierprotein- => CO2 + Acetyl-ACP | cytosol | 2.3.1.179, 2.3.1.41 | BCPNCO_10345 or BCPNCO_18235 or BCPNCO_19560 | -
Acyl-[acyl-carrier-protein]:malonyl-[acyl-carrier-protein] C-acyltransferase (decarboxylating) | H+ + Malonyl-acyl-carrierprotein- + Acetyl-ACP => CO2 + Acetoacetyl-ACP + ACP | cytosol | 2.3.1.179, 2.3.1.41 | BCPNCO_10345 or BCPNCO_18235 or BCPNCO_18245 or BCPNCO_18260 or BCPNCO_19560 | -

Genes: BCPNCO_18245, BCPNCO_18250, BCPNCO_10345, BCPNCO_18235, BCPNCO_18260, BCPNCO_19560

Subsystem: oleate biosynthesis IV (anaerobic)